Degradation of aromatic compounds - Rhizobium johnstonii
KEGG pathway rle01220
Organism: Rhizobium johnstonii (Prokaryotes > Bacteria > Alphaproteobacteria > Rhizobium)
Derived from the reference map by orthology, which does not show that the pathway is active here.
Class: Pathway map

Microorganisms are known to be capable of degrading diverse chemical substances including man-made chemicals in the environment that are mostly aromatic compounds. This diagram illustrates combination patterns of reaction modules for biodegradation of aromatic compounds, consisting of three main types of ring dihydroxylation modules, followed by meta- or ortho-cleavage modules, together with an optional preprocessing module for converting methyl group to carboxyl group on the aromatic ring.

Catechol ortho-cleavage, catechol => 3-oxoadipate (module M00568, partly present):
Step 1: Catechol => cis,cis-Muconate. Catechol + Oxygen <=> cis,cis-Muconate (R00817, EC 1.13.11.1). Catalysed by catechol 1,2-dioxygenase: pRL120093, pRL120214.
Step 2: cis,cis-Muconate => (S)-5-Oxo-2,5-dihydrofuran-2-acetate. Reaction R06989. No gene is listed for this step.
Step 3: (S)-5-Oxo-2,5-dihydrofuran-2-acetate => 2-Oxo-2,3-dihydrofuran-5-acetate. Reaction R06990. No gene is listed for this step.
Step 4: 2-Oxo-2,3-dihydrofuran-5-acetate => 3-Oxoadipate. 2-Oxo-2,3-dihydrofuran-5-acetate + H2O <=> 3-Oxoadipate (R02991, EC 3.1.1.24). Catalysed by 3-oxoadipate enol-lactonase: pRL110089.

Further reactions:
- Catechol => 2-Hydroxymuconate semialdehyde. Catechol + Oxygen <=> 2-Hydroxymuconate semialdehyde (R00816, EC 1.13.11.2). Catalysed by catechol 2,3-dioxygenase: RL1365.
- 2-Hydroxymuconate <=> gamma-Oxalocrotonate (R03966, EC 5.3.2.6). Catalysed by 4-oxalocrotonate tautomerase: pRL110135, pRL110578.
- gamma-Oxalocrotonate => 2-Hydroxy-2,4-pentadienoate. gamma-Oxalocrotonate <=> 2-Hydroxy-2,4-pentadienoate + CO2 (R02602, EC 4.1.1.77). Catalysed by 2-oxo-3-hexenedioate decarboxylase: pRL120704.
- 4-Methylcatechol => 2-Hydroxy-5-methyl-cis,cis-muconic semialdehyde. 4-Methylcatechol + Oxygen <=> 2-Hydroxy-5-methyl-cis,cis-muconic semialdehyde (R05295, EC 1.13.11.2). Catalysed by catechol 2,3-dioxygenase: RL1365.
- 2-Hydroxy-5-methyl-cis,cis-muconate <=> 2-Oxo-5-methyl-cis-muconate (R05389, EC 5.3.2.6). Catalysed by 4-oxalocrotonate tautomerase: pRL110135, pRL110578.
- 2-Oxo-5-methyl-cis-muconate => 2-Hydroxy-cis-hex-2,4-dienoate. 2-Oxo-5-methyl-cis-muconate <=> 2-Hydroxy-cis-hex-2,4-dienoate + CO2 (R05374, EC 4.1.1.77). Catalysed by 2-oxo-3-hexenedioate decarboxylase: pRL120704.
- trans-Cinnamate => cis-3-(3-Carboxyethenyl)-3,5-cyclohexadiene-1,2-diol. trans-Cinnamate + Oxygen + NADH + H+ <=> cis-3-(3-Carboxyethenyl)-3,5-cyclohexadiene-1,2-diol + NAD+ (R06783, EC 1.14.12.19). Catalysed by 3-phenylpropionate/trans-cinnamate dioxygenase ferredoxin reductase component: RL1498, pRL110620; 3-phenylpropionate/trans-cinnamate dioxygenase ferredoxin component: pRL110621.
- 4-Methylbenzyl alcohol => p-Tolualdehyde. 4-Methylbenzyl alcohol + NAD+ <=> p-Tolualdehyde + NADH + H+ (R05282, EC 1.1.1.90). Catalysed by aryl-alcohol dehydrogenase: pRL120506.
- 2-Methylbenzyl alcohol => 2-Methylbenzaldehyde. 2-Methylbenzyl alcohol + NAD+ <=> 2-Methylbenzaldehyde + NADH + H+ (R05348, EC 1.1.1.90). Catalysed by aryl-alcohol dehydrogenase: pRL120506.
- 3-Methylbenzyl alcohol => 3-Methylbenzaldehyde. 3-Methylbenzyl alcohol + NAD+ <=> 3-Methylbenzaldehyde + NADH + H+ (R05347, EC 1.1.1.90). Catalysed by aryl-alcohol dehydrogenase: pRL120506.
- Benzyl alcohol => Benzaldehyde. Benzyl alcohol + NAD+ <=> Benzaldehyde + NADH + H+ (R01763, EC 1.1.1.90). Catalysed by aryl-alcohol dehydrogenase: pRL120506.
- 4-Methylcatechol => 3-Methyl-cis,cis-hexadienedioate. 4-Methylcatechol + Oxygen <=> 3-Methyl-cis,cis-hexadienedioate (R05299, EC 1.13.11.1). Catalysed by catechol 1,2-dioxygenase: pRL120093, pRL120214.
- 3,4-Dihydroxybenzoate => 3-Carboxy-cis,cis-muconate. 3,4-Dihydroxybenzoate + Oxygen <=> 3-Carboxy-cis,cis-muconate (R01631, EC 1.13.11.3). Catalysed by protocatechuate 3,4-dioxygenase, alpha subunit: pcaG (pRL110086); protocatechuate 3,4-dioxygenase, beta subunit: pcaH1 (pRL110087).
- 3-Carboxy-cis,cis-muconate => 2-Carboxy-2,5-dihydro-5-oxofuran-2-acetate. 2-Carboxy-2,5-dihydro-5-oxofuran-2-acetate <=> 3-Carboxy-cis,cis-muconate (R03307, EC 5.5.1.2). Catalysed by 3-carboxy-cis,cis-muconate cycloisomerase: pRL110085.
- 2-Carboxy-2,5-dihydro-5-oxofuran-2-acetate => 2-Oxo-2,3-dihydrofuran-5-acetate. 2-Carboxy-2,5-dihydro-5-oxofuran-2-acetate <=> 2-Oxo-2,3-dihydrofuran-5-acetate + CO2 (R03470, EC 4.1.1.44). Catalysed by 4-carboxymuconolactone decarboxylase: RL2355, pcaC (pRL110088), pRL90120.
- 4-Hydroxybenzoate => 3,4-Dihydroxybenzoate. 4-Hydroxybenzoate + Oxygen + NADPH + H+ <=> 3,4-Dihydroxybenzoate + NADP+ + H2O (R01298, EC 1.14.13.2). Catalysed by p-hydroxybenzoate 3-monooxygenase: pobA (RL3905).
- 2,3-Dihydroxytoluene => 2-Hydroxy-6-keto-2,4-heptadienoate. 2,3-Dihydroxytoluene + Oxygen <=> 2-Hydroxy-6-keto-2,4-heptadienoate (R04089, EC 1.13.11.2). Catalysed by catechol 2,3-dioxygenase: RL1365.
- Phenol => 4-Hydroxybenzoate. 4-Hydroxybenzoate <=> Phenol + CO2 (R01238, EC 4.1.1.61). Catalysed by flavin prenyltransferase: RL4462.
- epsilon-Caprolactone => 6-Hydroxyhexanoic acid. epsilon-Caprolactone + H2O <=> 6-Hydroxyhexanoic acid (R03751, EC 3.1.1.17, 3.1.1.83). Catalysed by gluconolactonase: RL4240, pRL100387, pRL120288; epsilon-lactone hydrolase: RL1817.
- 3-Vinylcatechol => 2-Hydroxy-6-oxoocta-2,4,7-trienoate. 3-Vinylcatechol + Oxygen <=> 2-Hydroxy-6-oxoocta-2,4,7-trienoate (R05404, EC 1.13.11.2). Catalysed by catechol 2,3-dioxygenase: RL1365.
- 2,4-Dichlorophenol => 3,5-Dichlorocatechol. 2,4-Dichlorophenol + Oxygen + NADPH + H+ <=> 3,5-Dichlorocatechol + NADP+ + H2O (R03997, EC 1.14.13.20). Catalysed by 2,4-dichlorophenol 6-monooxygenase: tfdB (pRL120094).
- 2-Chloromaleylacetate => 2-Maleylacetate. 2-Chloromaleylacetate + NADH <=> 2-Maleylacetate + NAD+ + Cl- (R05355, EC 1.3.1.32). Catalysed by maleylacetate reductase: tftE2 (pRL120100), tftE1 (pRL120215).
- 4-Chlorophenol => 4-Chlorocatechol. 4-Chlorophenol + Oxygen + NADPH + H+ <=> 4-Chlorocatechol + NADP+ + H2O (R05441, EC 1.14.13.20). Catalysed by 2,4-dichlorophenol 6-monooxygenase: tfdB.
- (4R,7R)-4-Isopropenyl-7-methyl-2-oxo-oxepanone => (3R)-6-Hydroxy-3-isopropenyl-heptanoate. (4R,7R)-4-Isopropenyl-7-methyl-2-oxo-oxepanone + H2O <=> (3R)-6-Hydroxy-3-isopropenyl-heptanoate (R06390, EC 3.1.1.83). Catalysed by epsilon-lactone hydrolase: RL1817.
- Phenylpropanoate => cis-3-(Carboxy-ethyl)-3,5-cyclo-hexadiene-1,2-diol. Phenylpropanoate + Oxygen + NADH + H+ <=> cis-3-(Carboxy-ethyl)-3,5-cyclo-hexadiene-1,2-diol + NAD+ (R06782, EC 1.14.12.19). Catalysed by 3-phenylpropionate/trans-cinnamate dioxygenase ferredoxin reductase component: RL1498, pRL110620; 3-phenylpropionate/trans-cinnamate dioxygenase ferredoxin component: pRL110621.
- 1-Hydroxymethylnaphthalene => 1-Naphthaldehyde. 1-Hydroxymethylnaphthalene + NAD+ <=> 1-Naphthaldehyde + NADH + H+ (R06917, EC 1.1.1.1). Catalysed by S-(hydroxymethyl)glutathione dehydrogenase / alcohol dehydrogenase: adhI (pRL120524); alcohol dehydrogenase, propanol-preferring: RL0310, adh (RL1876), adhA (pRL90027).
- (2-Naphthyl)methanol => 2-Naphthaldehyde. (2-Naphthyl)methanol + NAD+ <=> 2-Naphthaldehyde + NADH + H+ (R06927, EC 1.1.1.1). Catalysed by S-(hydroxymethyl)glutathione dehydrogenase / alcohol dehydrogenase: adhI; alcohol dehydrogenase, propanol-preferring: RL0310, adh, adhA.
- 2-Bromomaleylacetate => 2-Maleylacetate. 2-Bromomaleylacetate + NADH + H+ <=> 2-Maleylacetate + NAD+ + Bromide (R07781, EC 1.3.1.32). Catalysed by maleylacetate reductase: tftE2, tftE1.
